851.301 (emmamglass/PATHGENN): Amino sugar and nucleotide sugar metabolism
Organism: Fusobacterium nucleatum
16 reactions and 14 genes.
The model file names no subsystems; reactions are grouped by the subsystem or pathway that their identifiers have in BiGG, VMH, KEGG or MetaCyc, so a group may be only a fragment of its pathway.
Gene identifiers with a prefix, such as jeo:JMA_28180, appear to be sequence matches in KEGG and can belong to other species.

1. UDP-2,4-bis(acetamido)-2,4,6-trideoxy-beta-L-altropyranose hydrolase, EC 3.6.1.57
   UDP-2,4-bis(acetamido)-2,4,6-trideoxy-beta-L-altropyranose + H2O ⇌ 2,4-Bis(acetamido)-2,4,6-trideoxy-beta-L-altropyranose + UDP  (cytosol)
   Genes: jeo:JMA_28180

2. UDP-N-acetylmuramate:NADP+ oxidoreductase, EC 1.1.1.158, 1.3.1.98
   NADP + UDP-MurNAc ⇌ UDP-N-acetylglucosamine enolpyruvate + NADPH + H+  (cytosol)
   Genes: fhw:RN87_04510

3. UDP-N-acetylmuramate:NADP+ oxidoreductase, EC 1.1.1.158, 1.3.1.98
   UDP-MurNAc + NAD ⇌ NADH + H+ + UDP-N-acetylglucosamine enolpyruvate  (cytosol)
   Genes: fhw:RN87_04510

4. rxn07474, EC 2.6.1.87, 2.6.1.92
   UDP-L-Ara4O + L-Glutamate ⇌ UDP-L-Ara4N + 2-Oxoglutarate  (cytosol)
   Genes: hpak:JT17_03390

5. Protein-N(pai)-phosphohistidine:sugar N(pai)-phosphotransferase, EC 2.7.1.69
   N-Acetylmuramate + Protein N-pros-phosphohistidine ⇌ 2-acetamido-3-O-[(1R)-1-carboxylatoethyl]-2-deoxy-6-O-phosphonato-beta-D-glucopyranose + Protein histidine  (cytosol)
   Genes: fnu:FN0915

6. Protein-N(pai)-phosphohistidine:sugar N(pai)-phosphotransferase, EC 2.7.1.69
   N-Acetyl-beta-D-glucosamine + Protein N-pros-phosphohistidine ⇌ N-Acetyl-D-glucosamine 6-phosphate + Protein histidine  (cytosol)
   Genes: fne:FSDG_01634

7. N-Acetyl-D-glucosamine 6-phosphate 2-epimerase, EC 5.1.3.9
   N-Acetyl-D-glucosamine 6-phosphate ⇌ N-Acetylmannosamine 6-phosphate  (cytosol)
   Genes: cbut:ATN24_15395

8. N-Acetyl-D-glucosamine-6-phosphate amidohydrolase, EC 3.5.1.25
   H2O + N-Acetyl-D-glucosamine 6-phosphate ⇌ Acetate + D-Glucosamine phosphate  (cytosol)
   Genes: fnu:FN1133

9. Phosphoglucosamine Mutase, EC 5.4.2.10
   D-Glucosamine phosphate ⇌ D-Glucosamine1-phosphate  (cytosol)
   Genes: fnu:FN0366

10. Glucosamine-1-Phosphate N-Acetyltransferase, EC 2.3.1.157
   Acetyl-CoA + D-Glucosamine1-phosphate → CoA + H+ + N-Acetyl-D-glucosamine1-phosphate  (cytosol)
   Genes: fhw:RN87_01445

11. Udp-N-Acetylglucosamine Diphosphorylase, EC 2.7.7.23
   N-Acetyl-D-glucosamine1-phosphate + UTP ⇌ PPi + UDP-N-acetylglucosamine  (cytosol)
   Genes: fhw:RN87_01445

12. Udp-N-Acetylglucosamine Hydro-Lyase (Inverting; Udp-2-Acetamido-2,6-Dideoxy-Beta-L-Arabino-Hexos-4-Ulose-Forming), EC 4.2.1.115
   UDP-N-acetylglucosamine → UDP-2-acetamido-2,6-dideoxy-beta-L-arabino-4-hexulose + H2O  (cytosol)
   Genes: gah:GAH_01467

13. Phosphoenolpyruvate:Udp-N-Acetyl-D-Glucosamine 1-Carboxyvinyl-Transferase, EC 2.5.1.7
   UDP-N-acetylglucosamine + Phosphoenolpyruvate → UDP-N-acetylglucosamine enolpyruvate + Phosphate  (cytosol)
   Genes: fhw:RN87_04155

14. D-Glucosamine-6-Phosphate Aminohydrolase (Ketol Isomerizing), EC 3.5.99.6
   H2O + D-Glucosamine phosphate ⇌ NH3 + 6-O-phosphonato-beta-D-fructofuranose  (cytosol)
   Genes: fnu:FN1143

15. rxn04703, EC 1.1.1.-
   H2O + 2 NAD + UDP-N-acetyl-D-galactosamine ⇌ UDP-N-acetyl-D-galactosaminuronic acid + 2 NADH + 3 H+  (cytosol)
   Genes: fhw:RN87_00975

16. chitobiose N-acetylglucosaminohydrolase, EC 3.2.1.52
   Chitobiose + H2O ⇌ 2 N-Acetyl-beta-D-glucosamine  (cytosol)
   Genes: aaxa:NCTC10138_00181